Path2Models BMID000000142086: Lipoic acid metabolism
Organism: Micavibrio aeruginosavorus EPB
2 reactions and 1 gene.
The model assigns no subsystems; reactions are grouped by the KEGG pathway of their KEGG reaction, so a group may be only a fragment of its pathway. Arrows are two-way because the pipeline did not curate directions.

1. octanoyl-[acp]:sulfur sulfurtransferase (MNXR60507_i), EC 2.8.1.8
   2 5'-deoxyadenosine + 2 L-methionine zwitterion + Lipoyl-[acp] <-> 2 S-adenosyl-L-methionine + 2 a sulfur acceptor + octanoyl-[acyl-carrier protein]  (intracellular)
   Genes: A11S_1223

2. protein N6-(octanoyl)lysine:sulfur sulfurtransferase (MNXR60506_i), EC 2.8.1.8
   2 5'-deoxyadenosine + 2 L-methionine zwitterion + a [lipoyl-carrier protein] N6-lipoyl-L-lysine <-> 2 S-adenosyl-L-methionine + Protein N6-(octanoyl)lysine + 2 a sulfur acceptor  (intracellular)
   Genes: A11S_1223